Valine, leucine and isoleucine biosynthesis in Thermus thermophilus JL-18
Subsystem of Path2Models BMID000000142516, a genome-scale metabolic model of Thermus thermophilus JL-18. It holds 24 reactions and 11 genes.
The model assigns no subsystems; reactions are grouped by the KEGG pathway of their KEGG reaction, so a group may be only a fragment of its pathway. Arrows are two-way because the pipeline did not curate directions.

reaction | equation | compartment | EC | gene rule | PMID
MNXR15483_i: R03898 | H2O + citraconate(2-) ⇌ D-erythro-3-methylmalate(2-) | intracellular | 4.2.1.35 | TtJL18_0818 or TtJL18_0819 | -
MNXR14719_i: (2R,3S)-3-methylmalate:NAD+ oxidoreductase | NADH(2-) + CO(2) + 2-oxobutanoate ⇌ D-erythro-3-methylmalate(2-) + NAD(+) | intracellular | 1.1.1.85, 1.1.1.n5 | TtJL18_0817 | -
MNXR3132_i: 3-Isopropylmalate:NAD+ oxidoreductase | H(+) + NADH(2-) + (2S)-2-isopropyl-3-oxosuccinate(2-) ⇌ NAD(+) + (2R,3S)-3-isopropylmalate(2-) | intracellular | 1.1.1.85 | TtJL18_0817 | -
MNXR3133_i: 3-Isopropylmalate hydro-lyase | (2R,3S)-3-isopropylmalate(2-) ⇌ 2-isopropylmaleate(2-) + H2O | intracellular | 4.2.1.33 | TtJL18_0818 or TtJL18_0819 | -
MNXR3134_i: 2-Isopropylmalate hydro-lyase | (2S)-2-isopropylmalate(2-) ⇌ 2-isopropylmaleate(2-) + H2O | intracellular | 4.2.1.33 | TtJL18_0818 or TtJL18_0819 | -
MNXR5732_i: L-leucine:NAD+ oxidoreductase (deaminating) | H(+) + NADH(2-) + NH4(+) + 4-methyl-2-oxopentanoate ⇌ L-leucine zwitterion + H2O + NAD(+) | intracellular | 1.4.1.9 | TtJL18_1837 | -
MNXR31792_i: L-Leucine:2-oxoglutarate aminotransferase | 4-methyl-2-oxopentanoate + L-glutamate ⇌ L-leucine zwitterion + 2-oxoglutarate | intracellular | 2.6.1.42, 2.6.1.6, 2.6.1.67 | TtJL18_1837 | -
MNXR32586_i: L-Valine:2-oxoglutarate aminotransferase | 3-methyl-2-oxobutanoate + L-glutamate ⇌ L-valine zwitterion + 2-oxoglutarate | intracellular | 2.6.1.42, 2.6.1.6 | TtJL18_1837 | -
MNXR31743_i: L-Isoleucine:2-oxoglutarate aminotransferase | 2-oxoglutarate + L-isoleucine zwitterion ⇌ (S)-3-methyl-2-oxovalerate + L-glutamate | intracellular | 2.6.1.42, 2.6.1.67 | TtJL18_1837 | -
MNXR1536_i: (R)-2,3-Dihydroxy-3-methylpentanoate hydro-lyase | H2O + (S)-3-methyl-2-oxovalerate ⇌ (2R,3R)-2,3-dihydroxy-3-methylpentanoate | intracellular | 4.2.1.9 | TtJL18_0813 | -
MNXR15892_i: (R)-2,3-Dihydroxy-3-methylpentanoate:NADP+ oxidoreductase (isomerizing) | H(+) + (R)-3-hydroxy-3-methyl-2-oxopentanoate + NADPH ⇌ (2R,3R)-2,3-dihydroxy-3-methylpentanoate + NADP(+) | intracellular | 1.1.1.86 | TtJL18_0840 | -
MNXR15675_i: (R)-2,3-Dihydroxy-3-methylbutanoate:NADP+ oxidoreductase (isomerizing) | H(+) + 3-hydroxy-3-methyl-2-oxobutanoate + NADPH ⇌ NADP(+) + 2,3-dihydroxy-3-methylbutanoate | intracellular | 1.1.1.86 | TtJL18_0840 | -
MNXR1535_i: 2,3-Dihydroxy-3-methylbutanoate hydro-lyase | 2,3-dihydroxy-3-methylbutanoate ⇌ H2O + 3-methyl-2-oxobutanoate | intracellular | 4.2.1.9 | TtJL18_0813 | -
MNXR3135_i: acetyl-CoA:3-methyl-2-oxobutanoate C-acetyltransferase (thioester-hydrolysing, carboxymethyl-forming) | H2O + acetyl-CoA(4-) + 3-methyl-2-oxobutanoate ⇌ H(+) + CoA + (2S)-2-isopropylmalate(2-) | intracellular | 2.3.3.13, 4.1.3.12 | TtJL18_0841 or TtJL18_0843 | -
MNXR5342_i: L-Valine:pyruvate aminotransferase | 3-methyl-2-oxobutanoate + L-alanine zwitterion ⇌ L-valine zwitterion + pyruvate | intracellular | 2.6.1.66 | TtJL18_1837 | -
MNXR385_i: pyruvate:2-oxobutanoate acetaldehydetransferase (decarboxylating) | H(+) + 2-oxobutanoate + pyruvate ⇌ (S)-2-hydroxy-2-ethyl-3-oxobutanoate + CO(2) | intracellular | 2.2.1.6, 4.1.3.18 | TtJL18_0838 or TtJL18_0839 | -
MNXR15893_i: (S)-2-Aceto-2-hydroxybutanoate:NADP+ oxidoreductase (isomerizing) | (S)-2-hydroxy-2-ethyl-3-oxobutanoate ⇌ (R)-3-hydroxy-3-methyl-2-oxopentanoate | intracellular | 1.1.1.86, 5.4.99.3 | TtJL18_0840 | -
MNXR392_i: pyruvate:pyruvate acetaldehydetransferase (decarboxylating) | H(+) + 2 pyruvate ⇌ CO(2) + 2-acetyllactate | intracellular | 2.2.1.6, 4.1.3.18 | TtJL18_0838 or TtJL18_0839 | -
MNXR6714_i: 2-Acetolactate methylmutase | 3-hydroxy-3-methyl-2-oxobutanoate ⇌ 2-acetyllactate | intracellular | 1.1.1.86, 5.4.99.3 | TtJL18_0840 | -
MNXR3962_i: R01652 | H(+) + (2S)-2-isopropyl-3-oxosuccinate(2-) ⇌ CO(2) + 4-methyl-2-oxopentanoate | intracellular | 1.1.1.85 | TtJL18_0817 | -
MNXR14818_i: L-Valine:NAD+ oxidoreductase(deaminating) | H(+) + NADH(2-) + NH4(+) + 3-methyl-2-oxobutanoate ⇌ L-valine zwitterion + H2O + NAD(+) | intracellular | 1.4.1.23, 1.4.1.9 | TtJL18_1837 | -
MNXR14982_i: L-Isoleucine:NAD+ oxidoreductase(deaminating) | H2O + L-isoleucine zwitterion + NAD(+) ⇌ H(+) + NADH(2-) + NH4(+) + (S)-3-methyl-2-oxovalerate | intracellular | 1.4.1.9 | TtJL18_1837 | -
MNXR5058_i: L-threonine ammonia-lyase (2-oxobutanoate-forming) | NH4(+) + 2-oxobutanoate ⇌ L-threonine zwitterion | intracellular | 4.3.1.19 | TtJL18_0111 | -
MNXR7636_i: (R)-2-Methylmalate hydro-lyase | H2O + citraconate(2-) ⇌ D-citramalate(2-) | intracellular | 4.2.1.35 | TtJL18_0818 or TtJL18_0819 | -

Genes: TtJL18_0111, TtJL18_1837, TtJL18_0818, TtJL18_0819, TtJL18_0817, TtJL18_0840, TtJL18_0841, TtJL18_0843, TtJL18_0813, TtJL18_0838, TtJL18_0839